# Phospholipid Biosynthesis CL(18:1(9Z)/15:0cycw5/18:1(9Z)/19:0cycw7) (SMP0001556, PW001541)

Organism: Escherichia coli
Category: Metabolite Pathway / Metabolic

## Description
Phospholipids are membrane components in E. coli. The major phospholipids of E. coli are phosphatidylethanolamine, phosphatidylglycerol, and cardiolipin. All phospholipids contain sn-glycerol-3-phosphate esterified with fatty acids at the sn-1 and sn-2 positions. The reaction starts from a glycerone phosphate (dihydroxyacetone phosphate) produced in glycolysis. The glycerone phosphate is transformed into an sn-glycerol 3-phosphate (glycerol 3 phosphate) by NADPH-driven glycerol-3-phosphate dehydrogenase. sn-Glycerol 3-phosphate is transformed to a 1-acyl-sn-glycerol 3-phosphate (lysophosphatidic acid). This can be achieved by an sn-glycerol-3-phosphate acyltransferase that interacts either with a long-chain acyl-CoA or with an acyl-[acp]. The 1-acyl-sn-glycerol 3-phosphate is transformed into a 1,2-diacyl-sn-glycerol 3-phosphate (phosphatidic acid) through a 1-acylglycerol-3-phosphate O-acyltransferase. This compound is then converted into a CPD-diacylglycerol through a CTP phosphatidate cytididyltransferase. CPD-diacylglycerol can be transformed either into an L-1-phosphatidylserine or an L-1-phosphatidylglycerol-phosphate through a phosphatidylserine synthase or a phosphatidylglycerophosphate synthase, respectively. The L-1-phosphatidylserine transforms into L-1-phosphatidylethanolamine through a phosphatidylserine decarboxylase. On the other hand, L-1-phosphatidylglycerol-phosphate gets transformed into an L-1-phosphatidyl-glycerol through a phosphatidylglycerophosphatase. These 2 products combine to produce a cardiolipin and an ethanolamine. The L-1 phosphatidyl-glycerol can also interact with cardiolipin synthase resulting in a glycerol and a cardiolipin.

## Reactions and transport
1. Dihydroxyacetone phosphate + Hydrogen Ion + NADPH => NADP + Glycerol 3-phosphate; catalyst: glycerol-3-phosphate dehydrogenase (aerobic) (gpsA); EC 1.1.1.94
2. Acyl carrier protein (acpP) + Glycerol 3-phosphate => Acyl carrier protein (acpP) + LPA(18:1(9Z)/0:0); catalyst: Glycerol-3-phosphate acyltransferase (plsB)
3. LPA(18:1(9Z)/0:0) + Stearoyl-CoA => Coenzyme A + DG(19:1(9Z)/18:1(9Z)/0:0); catalyst: 1-acyl-sn-glycerol-3-phosphate acyltransferase (plsC)
4. Cytidine triphosphate + Hydrogen Ion + DG(19:1(9Z)/18:1(9Z)/0:0) => CDP-DG(19:1(9Z)/18:1(9Z)) + Pyrophosphate; catalyst: Phosphatidate cytidylyltransferase (cdsA)
5. CDP-DG(19:1(9Z)/18:1(9Z)) + Glycerol 3-phosphate => Cytidine monophosphate + Hydrogen Ion + PGP(18:1(9Z)/18:1(9Z)); catalyst: CDP-diacylglycerol--glycerol-3-phosphate 3-phosphatidyltransferase (pgsA)
6. CDP-DG(19:1(9Z)/18:1(9Z)) + L-Serine => Cytidine monophosphate + Hydrogen Ion + PS(19:iso/18:1(9Z)); catalyst: CDP-diacylglycerol--serine O-phosphatidyltransferase (pssA)
7. Acyl carrier protein (acpP) + LPA(18:1(9Z)/0:0) => Acyl carrier protein (acpP) + DG(19:1(9Z)/18:1(9Z)/0:0); catalyst: 1-acyl-sn-glycerol-3-phosphate acyltransferase (plsC)
8. Octadecenoyl-CoA (N-C18:1CoA) + Glycerol 3-phosphate => Coenzyme A + LPA(18:1(9Z)/0:0); catalyst: Glycerol-3-phosphate acyltransferase (plsB)
9. PG(18:1(9Z)/19:iso) + PE(15:0/18:1(9Z)) => Ethanolamine + CL(18:1(9Z)/15:0cyclo/18:1(9Z)/19:0cycv8c); catalyst: cardiolipin synthase c (clsC)

## Linked pathways
glycolysis and pyruvate dehydrogenase (SMP00807)

## Proteins
1-acyl-sn-glycerol-3-phosphate acyltransferase (plsC, P26647); Glycerol-3-phosphate dehydrogenase [NAD(P)+] (gpsA, P0A6S7); CDP-diacylglycerol--serine O-phosphatidyltransferase (pssA, P23830); Acyl carrier protein (acpP, P0A6A8); Glycerol-3-phosphate acyltransferase (plsB, P0A7A7); CDP-diacylglycerol--glycerol-3-phosphate 3-phosphatidyltransferase (pgsA, P0ABF8); cardiolipin synthase c (clsC, P75919); Phosphatidate cytidylyltransferase (cdsA, P0ABG1)

## Metabolites
CDP-DG(19:1(9Z)/18:1(9Z)); CL(18:1(9Z)/15:0cyclo/18:1(9Z)/19:0cycv8c); Coenzyme A; Cytidine monophosphate; Cytidine triphosphate; DG(19:1(9Z)/18:1(9Z)/0:0); Dihydroxyacetone phosphate; Ethanolamine; Glycerol 3-phosphate; Hydrogen Ion; L-Serine; LPA(18:1(9Z)/0:0); NADP; NADPH; Octadecenoyl-CoA (N-C18:1CoA); PE(15:0/18:1(9Z)); PG(18:1(9Z)/19:iso); PGP(18:1(9Z)/18:1(9Z)); PS(19:iso/18:1(9Z)); Pyrophosphate; Stearoyl-CoA

## References
PMID 26443744, PMID 8041620, PMID 9278503, PMID 16738553, PMID 10074094, PMID 6251087, PMID 6997313, PMID 1557036, PMID 2995358, PMID 2002065, PMID 9205837, PMID 3042771, PMID 7610040, PMID 3003065, PMID 8195097, PMID 9097040, PMID 2846511, PMID 8940025